Oscillatoria_formosa_PCC_6407_net_KBase_model (jackmeersman/ComputationalBiologyResearch): Drug metabolism - cytochrome P450
Organism: Kamptonema formosum PCC 6407
3 reactions and 1 gene.
The model file names no subsystems; reactions are grouped by the subsystem or pathway that their identifiers have in BiGG, VMH, KEGG or MetaCyc, so a group may be only a fragment of its pathway.

- NAD + 4-Hydroxy-5-phenyltetrahydro-1,3-oxazin-2-one <=> NADH + H+ + 5-Phenyl-1,3-oxazinane-2,4-dione in the cytosol_0. 4-hydroxy-5-phenyltetrahydro-1,3-oxazin-2-one:NAD+ oxidoreductase (EC 1.1.1.1), encoded by kb|g.32187.CDS.4170.
- NADH + H+ + Aldophosphamide <=> NAD + Alcophosphamide in the cytosol_0. alcophosphamide:NAD+ oxidoreductase (EC 1.1.1.1), encoded by kb|g.32187.CDS.4170.
- NAD + 2-Phenyl-1,3-propanediol monocarbamate <=> NADH + H+ + 3-Carbamoyl-2-phenylpropionaldehyde in the cytosol_0. 2-phenyl-1,3-propanediol monocarbamate:NAD+ oxidoreductase (EC 1.1.1.1), encoded by kb|g.32187.CDS.4170.